Thiamine metabolism - Chlamydia pneumoniae LPCoLN
KEGG pathway clp00730
Organism: Chlamydia pneumoniae LPCoLN (Prokaryotes > Bacteria > Chlamydiota > Chlamydia)
Projected from a reference pathway through KEGG orthologs, so not all of it need apply to this organism.
Only part of this genome's gene assignments is listed here.
Class: Metabolism > Metabolism of cofactors and vitamins

Reactions
Thiamin diphosphate => Thiamin triphosphate. Thiamin diphosphate + ADP <=> Thiamin triphosphate + AMP (R11319, EC 2.7.4.3). Catalysed by adenylate kinase: adk (CPK_ORF00755).
D-Glyceraldehyde 3-phosphate + Pyruvate => 1-Deoxy-D-xylulose 5-phosphate. Pyruvate + D-Glyceraldehyde 3-phosphate <=> 1-Deoxy-D-xylulose 5-phosphate + CO2 (R05636, EC 2.2.1.7). Catalysed by 1-deoxy-D-xylulose-5-phosphate synthase: dxs (CPK_ORF00484).
[Enzyme]-cysteine + L-Cysteine => [Enzyme]-S-sulfanylcysteine. [Enzyme]-cysteine + L-Cysteine <=> [Enzyme]-S-sulfanylcysteine + L-Alanine (R07460, EC 2.8.1.7). Catalysed by cysteine desulfurase: CPK_ORF00268, CPK_ORF00906.
